One subsystem of Lactobacillus brevis strain TMW 1.2113 (Tjmoutinho/Lactobacillus), a genome-scale metabolic model of Levilactobacillus brevis: 7 reactions and 8 genes.
The model file names no subsystems; reactions are grouped by the subsystem or pathway that their identifiers have in BiGG, VMH, KEGG or MetaCyc, so a group may be only a fragment of its pathway.

- ATP + Thiamin <=> AMP + TPP + H+ in the cytosol. ATP:thiamine diphosphotransferase (EC 2.7.6.2), encoded by 1580__SBML_DOTvSBML_DOT__peg_._1586.
- ATP + H+ + Thiamine phosphate <=> ADP + TPP in the cytosol. ATP:thiamin-phosphate phosphotransferase (EC 2.7.4.16), encoded by 1580__SBML_DOTvSBML_DOT__peg_._1465.
- H2O + Thiamin => H+ + Toxopyrimidine + 4-Methyl-5--2-hydroxyethyl-thiazole in the cytosol. Thiamin hydrolase (EC 3.5.99.2), encoded by 1580__SBML_DOTvSBML_DOT__peg_._600 or 1580__SBML_DOTvSBML_DOT__peg_._1913.
- ATP + Toxopyrimidine <=> ADP + H+ + 4-Amino-5-phosphomethyl-2-methylpyrimidine in the cytosol. ATP:4-amino-5-hydroxymethyl-2-methylpyrimidine 5-phosphotransferase (EC 2.7.1.49), encoded by 1580__SBML_DOTvSBML_DOT__peg_._313 or 1580__SBML_DOTvSBML_DOT__peg_._503.
- ATP + H+ + 4-Amino-5-phosphomethyl-2-methylpyrimidine <=> ADP + 4-Amino-2-methyl-5-diphosphomethylpyrimidine in the cytosol. ATP:4-amino-2-methyl-5-phosphomethylpyrimidine phosphotransferase (EC 2.7.4.7), encoded by 1580__SBML_DOTvSBML_DOT__peg_._313 or 1580__SBML_DOTvSBML_DOT__peg_._503.
- 4-Methyl-5--2-phosphoethyl-thiazole + 4-Amino-2-methyl-5-diphosphomethylpyrimidine <=> PPi + Thiamine phosphate in the cytosol. 2-methyl-4-amino-5-hydroxymethylpyrimidine-diphosphate:4-methyl-5-(2-phosphoethyl)-thiazole 2-methyl-4-aminopyridine-5-methenyltransferase (EC 2.5.1.3), encoded by 1580__SBML_DOTvSBML_DOT__peg_._314.
- ATP + 4-Methyl-5--2-hydroxyethyl-thiazole <=> ADP + H+ + 4-Methyl-5--2-phosphoethyl-thiazole in the cytosol. ATP:4-methyl-5-(2-hydroxyethyl)-thiazole 2-phosphotransferase (EC 2.7.1.50), encoded by 1580__SBML_DOTvSBML_DOT__peg_._312.

Subsystem: Thiamine metabolism